Purine metabolism in Bacillus clausii (strain KSM-K16)
Subsystem of Path2Models BMID000000140784, a genome-scale metabolic model of Bacillus clausii (strain KSM-K16). It holds 107 reactions and 144 genes.
The model assigns no subsystems; reactions are grouped by the KEGG pathway of their KEGG reaction, so a group may be only a fragment of its pathway. Arrows are two-way because the pipeline did not curate directions.

1. ATP:pyruvate 2-O-phosphotransferase (MNXR4545_i), EC 2.7.1.40
   pyruvate + ATP ⇌ H(+) + ADP + phosphoenolpyruvate  (intracellular)
   Genes: ABC2718 or ABC1890 or MetaCyc_GHMP_2799_MONOMER

2. GTP:pyruvate 2-O-phosphotransferase (MNXR59149_i), EC 2.7.1.40
   H(+) + pyruvate + GTP ⇌ H(+) + GDP(2-) + phosphoenolpyruvate  (intracellular)
   Genes: ABC2718 or ABC1890

3. 2'-Deoxyguanosine 5'-diphosphate:oxidized-thioredoxin 2'-oxidoreductase (MNXR55888_i), EC 1.17.4.1
   thioredoxin + GDP(2-) ⇌ thioredoxin disulfide + H2O + dGDP  (intracellular)
   Genes: ABC3108 or ABC3109

4. ATP:dGMP phosphotransferase (MNXR55214_i), EC 2.7.4.12, 2.7.4.8
   dGDP + ADP ⇌ ATP + dGMP(2-)  (intracellular)
   Genes: ABC2322

5. 2'-Deoxyguanosine 5'-monophosphate phosphohydrolase (MNXR3881_i), EC 3.1.3.2, 3.1.3.31, 3.1.3.5, 3.1.3.6, 3.6.1.11
   H2O + dGMP(2-) ⇌ 2'-deoxyguanosine + phosphate  (intracellular)
   Genes: ABC1445 or ABC2957 or ABC2890

6. Deoxyguanosine:orthophosphate ribosyltransferase (MNXR4525_i), EC 2.4.2.1, 2.4.2.4
   guanine + 2-deoxy-alpha-D-ribose 1-phosphate(2-) ⇌ 2'-deoxyguanosine + phosphate  (intracellular)
   Genes: ABC3722 or ABC4021

7. ATP:deoxyguanosine 5'-phosphotransferase (MNXR1527_i), EC 2.7.1.113, 2.7.1.74
   H(+) + dGMP(2-) + ADP ⇌ ATP + 2'-deoxyguanosine  (intracellular)
   Genes: ABC2889 or ABC1445 or ABC2890 or ABC2957 or MetaCyc_GHMP_2970_MONOMER or MetaCyc_GHMP_2971_MONOMER

8. 2'-Deoxyguanosine 5'-triphosphate diphosphohydrolase (MNXR3894_i), EC 3.5.4.25, 3.6.1.-, 3.6.1.19, 3.6.1.23, 3.6.1.55, 3.6.1.56
   H2O + dGTP(3-) ⇌ H(+) + diphosphate(3-) + dGMP(2-)  (intracellular)
   Genes: ABC2651

9. 5-phosphoribosylamine:diphosphate phospho-alpha-D-ribosyltransferase (glutamate-amidating) (MNXR55597_i), EC 2.4.2.14
   H2O + L-glutamine zwitterion + 5-phosphoribosyl diphosphate ⇌ diphosphate(3-) + 5-phosphonato-D-ribosylaminium(1-) + L-glutamate  (intracellular)
   Genes: ABC1031 or MetaCyc_GHMP_1078_MONOMER

10. Xanthosine-5'-phosphate:L-glutamine amido-ligase (AMP-forming) (MNXR32727_i), EC 6.3.4.1, 6.3.5.2
   H2O + 5'-xanthylate(2-) + ATP + L-glutamine zwitterion ⇌ 2 H(+) + diphosphate(3-) + GMP(3-) + AMP + L-glutamate  (intracellular)
   Genes: ABC0936 or MetaCyc_GHMP_485_MONOMER or MetaCyc_GHMP_2673_MONOMER or MetaCyc_GHMP_3726_MONOMER or MetaCyc_GHMP_983_MONOMER

11. 5'-Phosphoribosylformylglycinamide:L-glutamine amido-ligase (ADP-forming) (MNXR55855_i), EC 6.3.5.3
   H2O + ATP + L-glutamine zwitterion + N(2)-formyl-N(1)-(5-phospho-D-ribosyl)glycinamide(2-) ⇌ H(+) + 2-(Formamido)-N1-(5-prime-phosphoribosyl)acetamidine + ADP + L-glutamate + phosphate  (intracellular)
   Genes: ABC1028 or ABC1029 or ABC1030 or MetaCyc_GHMP_1075_MONOMER or MetaCyc_GHMP_1076_MONOMER or MetaCyc_GHMP_1077_MONOMER

12. 2-(Formamido)-N1-(5-phosphoribosyl)acetamidine cyclo-ligase (ADP-forming) (MNXR55853_i), EC 6.3.3.1
   H(+) + ATP + 2-(Formamido)-N1-(5-prime-phosphoribosyl)acetamidine ⇌ H(+) + 5-amino-1-(5-phosphonato-D-ribosyl)imidazol-3-ium + ADP + phosphate  (intracellular)
   Genes: ABC1032 or MetaCyc_GHMP_1079_MONOMER

13. 5-amino-1-(5-phospho-D-ribosyl)imidazole:carbon-dioxide ligase (ADP-forming) (MNXR590_i), EC 6.3.4.18
   2 H(+) + 5-carboxylatoamino-1-(5-O-phosphonato-D-ribosyl)imidazole(3-) + ADP + phosphate ⇌ ATP + 5-amino-1-(5-phosphonato-D-ribosyl)imidazol-3-ium + bicarbonate  (intracellular)
   Genes: ABC1025 or MetaCyc_GHMP_1072_MONOMER

14. 1-(5-phospho-D-ribosyl)-5-amino-4-imidazolecarboxylate carboxy-lyase (MNXR592_i), EC 4.1.1.21
   2 H(+) + 5-amino-1-(5-phosphonato-D-ribosyl)imidazole-4-carboxylate ⇌ CO(2) + 5-amino-1-(5-phosphonato-D-ribosyl)imidazol-3-ium  (intracellular)
   Genes: MetaCyc_GHMP_1071_MONOMER or MetaCyc_GHMP_1072_MONOMER

15. allantoate amidinohydrolase (decarboxylating) (MNXR56553_i), EC 3.5.3.9
   2 H(+) + H2O + allantoate ⇌ CO(2) + NH4(+) + (S)-2-ureidoglycine  (intracellular)
   Genes: ABC3483 or ABC3738 or MetaCyc_GHMP_3819_MONOMER or MetaCyc_GHMP_3865_MONOMER

16. Ureidoglycine aminohydrolase (MNXR59879_i), EC 3.5.3.-, 3.5.3.9
   H2O + (S)-2-ureidoglycine ⇌ NH4(+) + (-)-ureidoglycolate  (intracellular)

17. Adenine aminohydrolase (MNXR473_i), EC 3.5.4.2
   H(+) + adenine + H2O ⇌ NH4(+) + hypoxanthine  (intracellular)
   Genes: ABC1075 or ABC1077 or ABC3209 or MetaCyc_GHMP_1122_MONOMER or MetaCyc_GHMP_1124_MONOMER or MetaCyc_GHMP_3291_MONOMER

18. Deoxyinosine:orthophosphate ribosyltransferase (MNXR4527_i), EC 2.4.2.1, 2.4.2.4
   hypoxanthine + 2-deoxy-alpha-D-ribose 1-phosphate(2-) ⇌ phosphate + 2'-deoxyinosine  (intracellular)
   Genes: ABC3722 or ABC4021

19. Deoxyadenosine aminohydrolase (MNXR1403_i), EC 3.5.4.17, 3.5.4.4
   H(+) + H2O + 2'-deoxyadenosine ⇌ NH4(+) + 2'-deoxyinosine  (intracellular)
   Genes: MetaCyc_GHMP_37_MONOMER

20. inosine-5'-phosphate:NADP+ oxidoreductase (aminating) (MNXR2787_i), EC 1.6.6.8, 1.7.1.7
   2 H(+) + GMP(3-) + NADPH ⇌ IMP(2-) + NH4(+) + NADP(+)  (intracellular)
   Genes: ABC3216 or MetaCyc_GHMP_3298_MONOMER

21. IMP:L-aspartate ligase (GDP-forming) (MNXR54990_i), EC 6.3.4.4
   H(+) + IMP(2-) + L-aspartate(1-) + GTP ⇌ 2 H(+) + GDP(2-) + N(6)-(1,2-dicarboxylatoethyl)-AMP(4-) + phosphate  (intracellular)
   Genes: ABC4100 or MetaCyc_GHMP_4184_MONOMER

22. N6-(1,2-dicarboxyethyl)AMP AMP-lyase (fumarate-forming) (MNXR514_i), EC 4.3.2.2
   AMP + fumarate(2-) ⇌ N(6)-(1,2-dicarboxylatoethyl)-AMP(4-)  (intracellular)
   Genes: ABC1026 or ABC2086 or MetaCyc_GHMP_1073_MONOMER or MetaCyc_GHMP_2154_MONOMER

23. ATP:GMP phosphotransferase (MNXR55568_i), EC 2.7.4.8
   H(+) + GMP(3-) + ATP ⇌ GDP(2-) + ADP  (intracellular)
   Genes: ABC2322 or MetaCyc_GHMP_2390_MONOMER

24. polyribonucleotide:phosphate guanylyltransferase (MNXR59154_i), EC 2.7.7.8
   A 3'-phosphopolynucleotide + phosphate ⇌ GDP(2-) + A 3'-phosphopolynucleotide  (intracellular)
   Genes: ABC2222

25. polyribonucleotide:phosphate adenylyltransferase (MNXR59152_i), EC 2.7.7.8
   A 3'-phosphopolynucleotide + phosphate ⇌ A 3'-phosphopolynucleotide + ADP  (intracellular)
   Genes: ABC2222

26. ATP:polynucleotide adenylyltransferase (MNXR59150_i), EC 2.7.7.19, 2.7.7.48, 2.7.7.6
   ATP + A 3'-phosphopolynucleotide ⇌ diphosphate(3-) + A 3'-phosphopolynucleotide  (intracellular)
   Genes: ABC0142 or ABC0143 or ABC0177 or ABC2321 or ABC3887

27. GTP:RNA guanylyltransferase (DNA-directed) (MNXR59156_i), EC 2.7.7.48, 2.7.7.6
   A 3'-phosphopolynucleotide + GTP ⇌ diphosphate(3-) + A 3'-phosphopolynucleotide  (intracellular)
   Genes: ABC0142 or ABC0143 or ABC0177 or ABC2321 or ABC3887

28. Deoxyadenosine 5'-triphosphate:DNA deoxynucleotidyltransferase (DNA-directed) (MNXR14582_i), EC 2.7.7.7
   diphosphate(3-) + DNA ⇌ dATP + DNA  (intracellular)
   Genes: ABC0002 or ABC0037 or ABC0052 or ABC1650 or ABC2233 or ABC2709 or ABC2724

29. ATP:dADP phosphotransferase (MNXR55765_i), EC 2.7.4.6
   ATP + dADP ⇌ dATP + ADP  (intracellular)
   Genes: ABC1890 or ABC2718 or MetaCyc_GHMP_1958_MONOMER

30. dATP:pyruvate 2-O-phosphotransferase (MNXR59224_i), EC 2.7.1.40
   pyruvate + dATP ⇌ H(+) + dADP + phosphoenolpyruvate  (intracellular)
   Genes: ABC2718 or ABC1890

31. 2'-Deoxyadenosine 5'-diphosphate:oxidized-thioredoxin 2'-oxidoreductase (MNXR55886_i), EC 1.17.4.1
   thioredoxin + ADP ⇌ thioredoxin disulfide + H2O + dADP  (intracellular)
   Genes: ABC3108 or ABC3109 or MetaCyc_GHMP_3190_MONOMER or MetaCyc_GHMP_3191_MONOMER

32. ATP:dAMP phosphotransferase (MNXR55198_i), EC 2.7.4.11, 2.7.4.3
   dADP + ADP ⇌ ATP + dAMP  (intracellular)
   Genes: ABC0171

33. 2'-Deoxyadenosine 5'-monophosphate phosphohydrolase (MNXR3879_i), EC 3.1.3.5
   H2O + dAMP ⇌ 2'-deoxyadenosine + phosphate  (intracellular)
   Genes: ABC1445 or ABC2957 or ABC2890

34. ATP:deoxyadenosine 5'-phosphotransferase (MNXR1405_i), EC 2.7.1.74, 2.7.1.76
   H(+) + dAMP + ADP ⇌ ATP + 2'-deoxyadenosine  (intracellular)
   Genes: ABC2890 or ABC1445 or ABC2957

35. Deoxyadenosine:orthophosphate ribosyltransferase (MNXR4523_i), EC 2.4.2.1, 2.4.2.4
   adenine + 2-deoxy-alpha-D-ribose 1-phosphate(2-) ⇌ 2'-deoxyadenosine + phosphate  (intracellular)
   Genes: ABC3722 or ABC4021

36. dGTP:pyruvate 2-O-phosphotransferase (MNXR59293_i), EC 2.7.1.40
   pyruvate + dGTP(3-) ⇌ H(+) + dGDP + phosphoenolpyruvate  (intracellular)
   Genes: ABC2718 or ABC1890

37. ATP:dGDP phosphotransferase (MNXR55762_i), EC 2.7.4.6
   H(+) + ATP + dGDP ⇌ dGTP(3-) + ADP  (intracellular)
   Genes: ABC1890 or ABC2718 or MetaCyc_GHMP_1958_MONOMER

38. Deoxyguanosine 5'-triphosphate:DNA deoxynucleotidyltransferase (DNA-directed) (MNXR14583_i), EC 2.7.7.7
   diphosphate(3-) + DNA ⇌ dGTP(3-) + DNA  (intracellular)
   Genes: ABC0002 or ABC0037 or ABC0052 or ABC1650 or ABC2233 or ABC2709 or ABC2724

39. AMP:diphosphate phospho-D-ribosyltransferase (MNXR54984_i), EC 2.4.2.7, 2.4.2.8
   adenine + 5-phosphoribosyl diphosphate ⇌ diphosphate(3-) + AMP  (intracellular)
   Genes: ABC1569 or MetaCyc_GHMP_1632_MONOMER

40. Xanthosine-5'-phosphate:ammonia ligase (AMP-forming) (MNXR2788_i), EC 6.3.4.1, 6.3.5.2
   2 H(+) + diphosphate(3-) + GMP(3-) + AMP ⇌ NH4(+) + 5'-xanthylate(2-) + ATP  (intracellular)
   Genes: ABC0936 or MetaCyc_GHMP_983_MONOMER

41. Guanine aminohydrolase (MNXR2844_i), EC 3.5.4.3
   H(+) + H2O + guanine ⇌ NH4(+) + 9H-xanthine  (intracellular)
   Genes: ABC3819 or MetaCyc_GHMP_3899_MONOMER

42. R04857 (MNXR56136_i), EC 3.5.3.-
   H(+) + H(+) + H2O + 4-ureido-5-imidazole carboxylate ⇌ CO(2) + NH4(+) + 5-Amino-4-imidazole carboxylate  (intracellular)

43. R04732 (MNXR56368_i), EC 4.1.1.-
   H(+) + CO(2) + 4-aminoimidazole ⇌ H(+) + 5-Amino-4-imidazole carboxylate  (intracellular)

44. ATP:carbamate phosphotransferase (MNXR1064_i), EC 2.7.2.2
   2 H(+) + carbamoyl phosphate(2-) + ADP ⇌ CO(2) + NH4(+) + ATP  (intracellular)

45. 2-oxo-4-hydroxy-4-carboxy-5-ureidoimidazoline decarboxylase (MNXR60197_i), EC 4.1.1.-, 4.1.1.n1
   H(+) + 5-hydroxy-2-oxo-4-ureido-2,5-dihydro-1H-imidazole-5-carboxylate ⇌ CO(2) + Allantoin  (intracellular)

46. Allantoin amidohydrolase (MNXR55024_i), EC 3.5.2.5
   H2O + Allantoin ⇌ H(+) + allantoate  (intracellular)
   Genes: ABC3732 or MetaCyc_GHMP_3813_MONOMER

47. Allantoate amidinohydrolase (MNXR665_i), EC 3.5.3.4
   H2O + allantoate ⇌ urea + (-)-ureidoglycolate  (intracellular)

48. (S)-Ureidoglycolate:NAD+ oxidoreductase (MNXR5296_i), EC 1.1.1.154
   H(+) + NADH(2-) + oxalurate ⇌ (-)-ureidoglycolate + NAD(+)  (intracellular)
   Genes: ABC4048

49. IMP:NAD+ oxidoreductase (MNXR3100_i), EC 1.1.1.205
   H(+) + NADH(2-) + 5'-xanthylate(2-) ⇌ IMP(2-) + H2O + NAD(+)  (intracellular)
   Genes: ABC0011 or MetaCyc_GHMP_14_MONOMER

50. Inosine 5'-monophosphate phosphohydrolase (MNXR3873_i), EC 3.1.3.1, 3.1.3.31, 3.1.3.5
   inosine + phosphate ⇌ IMP(2-) + H2O  (intracellular)
   Genes: ABC1445 or ABC2957

51. IMP:diphosphate phospho-D-ribosyltransferase (MNXR55640_i), EC 2.4.2.8
   hypoxanthine + 5-phosphoribosyl diphosphate ⇌ diphosphate(3-) + IMP(2-)  (intracellular)
   Genes: ABC0105 or MetaCyc_GHMP_112_MONOMER

52. Inosine 5'-triphosphate pyrophosphohydrolase (MNXR3904_i), EC 3.6.1.-, 3.6.1.19, 3.6.1.8
   H2O + ITP(3-) ⇌ H(+) + diphosphate(3-) + IMP(2-)  (intracellular)
   Genes: ABC2651

53. IMP 1,2-hydrolase (decyclizing) (MNXR3099_i), EC 2.1.2.3, 3.5.4.10
   IMP(2-) + H2O ⇌ 5-formamido-1-(5-phospho-D-ribosyl)imidazole-4-carboxamide(2-)  (intracellular)
   Genes: ABC1034 or MetaCyc_GHMP_1081_MONOMER

54. 10-Formyltetrahydrofolate:5'-phosphoribosyl-5-amino-4-imidazolecarboxamide formyltransferase (MNXR588_i), EC 2.1.2.3
   10-formyltetrahydrofolate(2-) + 5-amino-1-(5-phospho-D-ribosyl)imidazole-4-carboxamide(2-) ⇌ 5-formamido-1-(5-phospho-D-ribosyl)imidazole-4-carboxamide(2-) + (6S)-5,6,7,8-tetrahydrofolate  (intracellular)
   Genes: ABC1034 or ABC1033 or MetaCyc_GHMP_1081_MONOMER

55. 5-formaminoimidazole-4-carboxamide-1-beta-D-ribofuranosyl 5'-monophosphate synthetase (MNXR589_i), EC 6.3.4.-
   ATP + 5-amino-1-(5-phospho-D-ribosyl)imidazole-4-carboxamide(2-) + formate ⇌ 5-formamido-1-(5-phospho-D-ribosyl)imidazole-4-carboxamide(2-) + ADP + phosphate  (intracellular)
   Genes: ABC1034

56. 10-Formyltetrahydrofolate:5'-phosphoribosylglycinamide formyltransferase (MNXR2551_i), EC 2.1.2.2
   H(+) + N(2)-formyl-N(1)-(5-phospho-D-ribosyl)glycinamide(2-) + (6S)-5,6,7,8-tetrahydrofolate ⇌ 10-formyltetrahydrofolate(2-) + N(1)-(5-phospho-D-ribosyl)glycinamide(1-)  (intracellular)
   Genes: ABC1033 or ABC1034 or MetaCyc_GHMP_1080_MONOMER

57. 5-Phospho-D-ribosylamine:glycine ligase (ADP-forming) (MNXR4421_i), EC 6.3.4.13
   H(+) + N(1)-(5-phospho-D-ribosyl)glycinamide(1-) + ADP + phosphate ⇌ glycine + ATP + 5-phosphonato-D-ribosylaminium(1-)  (intracellular)
   Genes: ABC1035 or MetaCyc_GHMP_1082_MONOMER

58. 5-Formiminotetrahydrofolate:glycine N-formiminotransferase (MNXR6198_i), EC 2.1.2.4
   glycine + 5-formimidoyltetrahydrofolate(2-) ⇌ N-formimidoylglycine zwitterion + (6S)-5,6,7,8-tetrahydrofolate  (intracellular)
   Genes: MetaCyc_GHMP_3780_MONOMER

59. 5'-Inosinate phosphoribohydrolase (MNXR56494_i), EC 3.2.2.12
   hypoxanthine + D-ribose 5-phosphate ⇌ IMP(2-) + H2O  (intracellular)
   Genes: ABC0105

60. XMP:pyrophosphate phosphoribosyltransferase (MNXR56050_i), EC 2.4.2.22, 2.4.2.8
   9H-xanthine + 5-phosphoribosyl diphosphate ⇌ diphosphate(3-) + 5'-xanthylate(2-)  (intracellular)
   Genes: ABC0105 or ABC1443 or MetaCyc_GHMP_1506_MONOMER

61. GMP:diphosphate 5-phospho-alpha-D-ribosyltransferase (MNXR55611_i), EC 2.4.2.22, 2.4.2.7, 2.4.2.8
   guanine + 5-phosphoribosyl diphosphate ⇌ diphosphate(3-) + GMP(3-)  (intracellular)
   Genes: ABC0105 or ABC1443 or ABC1569 or MetaCyc_GHMP_112_MONOMER

62. Guanosine 5'-monophosphate phosphohydrolase (MNXR3882_i), EC 3.1.3.1, 3.1.3.2, 3.1.3.25, 3.1.3.31, 3.1.3.5, 3.1.3.6, 3.6.1.11
   guanosine + phosphate ⇌ GMP(3-) + H2O  (intracellular)
   Genes: ABC1445 or ABC2957

63. GTP diphosphohydrolase (diphosphate-forming) (MNXR3897_i), EC 3.5.4.25, 3.6.1.19, 3.6.1.55, 3.6.1.8, 3.6.1.9
   H2O + GTP ⇌ H(+) + diphosphate(3-) + GMP(3-)  (intracellular)
   Genes: ABC2651

64. ATP:sulfate adenylyltransferase (MNXR4764_i), EC 2.7.7.4
   H(+) + ATP + sulfate ⇌ diphosphate(3-) + adenosine 5'-phosphosulfate  (intracellular)
   Genes: ABC0612 or MetaCyc_GHMP_642_MONOMER

65. ATP:adenylylsulfate 3'-phosphotransferase (MNXR513_i), EC 2.7.1.25
   H(+) + 3'-phosphoadenosine-5'-phosphosulfate + ADP ⇌ adenosine 5'-phosphosulfate + ATP  (intracellular)
   Genes: ABC0614 or MetaCyc_GHMP_644_MONOMER

66. XTP pyrophosphohydrolase (MNXR3896_i), EC 3.6.1.-, 3.6.1.19
   H(+) + diphosphate(3-) + 5'-xanthylate(2-) ⇌ XTP(3-) + H2O  (intracellular)
   Genes: ABC2651 or MetaCyc_GHMP_2732_MONOMER

67. 2'-Deoxyinosine-5'-triphosphate pyrophosphohydrolase (MNXR55792_i), EC 3.6.1.-, 3.6.1.19
   dITP + H2O ⇌ H(+) + diphosphate(3-) + dIMP  (intracellular)
   Genes: ABC2651

68. 1-(5'-Phosphoribosyl)-5-amino-4-imidazolecarboxamide:pyrophosphate phosphoribosyltransferase (MNXR54985_i), EC 2.4.2.7
   5-phosphoribosyl diphosphate + 5-amino-4-imidazolecarboxyamide ⇌ diphosphate(3-) + 5-amino-1-(5-phospho-D-ribosyl)imidazole-4-carboxamide(2-)  (intracellular)
   Genes: ABC1569

69. 1-(5'-Phosphoribosyl)-5-amino-4-(N-succinocarboxamide)-imidazole AMP-lyase (MNXR515_i), EC 4.3.2.2
   (2S)-2-[5-amino-1-(5-O-phosphonato-beta-D-ribosyl)imidazole-4-carboxamido]succinate ⇌ 5-amino-1-(5-phospho-D-ribosyl)imidazole-4-carboxamide(2-) + fumarate(2-)  (intracellular)
   Genes: ABC1026 or ABC2086 or MetaCyc_GHMP_1073_MONOMER or MetaCyc_GHMP_2154_MONOMER

70. guanosine-3',5'-bis(diphosphate) 3'-diphosphohydrolase (MNXR55843_i), EC 3.1.7.2
   H(+) + guanosine 3',5'-bis(diphosphate) + H2O ⇌ diphosphate(3-) + GDP(2-)  (intracellular)
   Genes: MetaCyc_GHMP_1633_MONOMER

71. ATP:GDP phosphotransferase (MNXR55757_i), EC 2.7.4.6, 2.7.4.8
   H(+) + GTP + ADP ⇌ ATP + GDP(2-)  (intracellular)
   Genes: ABC1890 or ABC2718 or MetaCyc_GHMP_1958_MONOMER

72. GTP phosphohydrolase (MNXR55786_i), EC 3.6.1.15, 3.6.1.3, 3.6.1.5, 3.6.5.-, 3.6.5.1, 3.6.5.2, 3.6.5.3, 3.6.5.4, 3.6.5.5, 3.6.5.6, 3.6.5.n1
   H(+) + H2O + GTP ⇌ H(+) + GDP(2-) + phosphate  (intracellular)
   Genes: MetaCyc_GHMP_170_MONOMER or MetaCyc_GHMP_2362_MONOMER or MetaCyc_GHMP_2364_MONOMER or MetaCyc_GHMP_790_MONOMER or MetaCyc_GHMP_1605_MONOMER or MetaCyc_GHMP_2124_MONOMER or MetaCyc_GHMP_2353_MONOMER

73. Xanthosine 5'-phosphate phosphohydrolase (MNXR3872_i), EC 3.1.3.5
   H2O + 5'-xanthylate(2-) ⇌ xanthosine + phosphate  (intracellular)
   Genes: ABC1445 or ABC2957

74. Xanthosine:orthophosphate ribosyltransferase (MNXR4528_i), EC 2.4.2.-, 2.4.2.1
   9H-xanthine + alpha-D-ribose 1-phosphate(2-) ⇌ xanthosine + phosphate  (intracellular)
   Genes: ABC3722 or ABC4021 or MetaCyc_GHMP_3803_MONOMER or MetaCyc_GHMP_4101_MONOMER

75. Xanthosine ribohydrolase (MNXR56361_i), EC 3.2.2.1
   H2O + xanthosine ⇌ 9H-xanthine + beta-D-ribose  (intracellular)
   Genes: ABC3205 or ABC3550 or ABC3998

76. Adenosine ribohydrolase (MNXR56080_i), EC 3.2.2.1, 3.2.2.7, 3.2.2.8
   H2O + adenosine ⇌ adenine + beta-D-ribose  (intracellular)
   Genes: ABC3205 or ABC3550 or ABC3998 or ABC3722 or ABC4021

77. Inosine ribohydrolase (MNXR56144_i), EC 3.2.2.1, 3.2.2.2, 3.2.2.8
   H2O + inosine ⇌ hypoxanthine + beta-D-ribose  (intracellular)
   Genes: ABC3205 or ABC3550 or ABC3998

78. Guanosine ribohydrolase (MNXR56161_i), EC 3.2.2.1, 3.2.2.2, 3.2.2.8
   H2O + guanosine ⇌ guanine + beta-D-ribose  (intracellular)
   Genes: ABC3205 or ABC3550 or ABC3998

79. guanosine:phosphate alpha-D-ribosyltransferase (MNXR4524_i), EC 2.4.2.1, 2.4.2.15
   guanine + alpha-D-ribose 1-phosphate(2-) ⇌ guanosine + phosphate  (intracellular)
   Genes: ABC3722 or ABC4021 or MetaCyc_GHMP_3803_MONOMER or MetaCyc_GHMP_4101_MONOMER

80. inosine:phosphate alpha-D-ribosyltransferase (MNXR4526_i), EC 2.4.2.1, 2.4.2.15, 2.4.2.44
   hypoxanthine + alpha-D-ribose 1-phosphate(2-) ⇌ inosine + phosphate  (intracellular)
   Genes: ABC3722 or ABC4021

81. Adenosine aminohydrolase (MNXR466_i), EC 3.5.4.4
   H(+) + H2O + adenosine ⇌ NH4(+) + inosine  (intracellular)
   Genes: MetaCyc_GHMP_37_MONOMER

82. hypoxanthine:NAD+ oxidoreductase (MNXR3054_i), EC 1.1.1.204, 1.17.1.4
   H2O + hypoxanthine + NAD(+) ⇌ H(+) + NADH(2-) + 9H-xanthine  (intracellular)
   Genes: ABC3740 or ABC3742 or ABC3743 or ABC3744 or MetaCyc_GHMP_3821_MONOMER or MetaCyc_GHMP_3822_MONOMER or MetaCyc_GHMP_3823_MONOMER or MetaCyc_GHMP_3824_MONOMER or MetaCyc_GHMP_3825_MONOMER

83. xanthine:NAD+ oxidoreductase (MNXR5348_i), EC 1.1.1.204, 1.17.1.4
   H(+) + NADH(2-) + 7,9-dihydro-1H-purine-2,6,8(3H)-trione ⇌ 9H-xanthine + H2O + NAD(+)  (intracellular)
   Genes: ABC3740 or ABC3742 or ABC3743 or ABC3744

84. urate,NADH:oxygen oxidoreductase (5-hydroxyisourate forming) (MNXR8992_i), EC 1.14.13.113
   H(+) + NADH(2-) + dioxygen + 7,9-dihydro-1H-purine-2,6,8(3H)-trione ⇌ 5-hydroxyisouric acid + H2O + NAD(+)  (intracellular)
   Genes: ABC3735

85. Urate:oxygen oxidoreductase (MNXR7357_i), EC 1.7.3.3
   H2O + dioxygen + 7,9-dihydro-1H-purine-2,6,8(3H)-trione ⇌ 5-hydroxyisouric acid + hydrogen peroxide  (intracellular)
   Genes: ABC3735

86. 5-hydroxyisourate amidohydrolase (MNXR8375_i), EC 3.5.2.17
   H(+) + 5-hydroxy-2-oxo-4-ureido-2,5-dihydro-1H-imidazole-5-carboxylate ⇌ 5-hydroxyisouric acid + H2O  (intracellular)
   Genes: ABC3734 or MetaCyc_GHMP_3815_MONOMER

87. Hypoxanthine:oxygen oxidoreductase (MNXR5351_i), EC 1.17.1.4, 1.17.3.2, 1.2.3.11
   H2O + hypoxanthine + dioxygen ⇌ 9H-xanthine + hydrogen peroxide  (intracellular)
   Genes: ABC3740 or ABC3742 or ABC3743 or ABC3744

88. Xanthine:oxygen oxidoreductase (MNXR5352_i), EC 1.17.3.2
   hydrogen peroxide + 7,9-dihydro-1H-purine-2,6,8(3H)-trione ⇌ 9H-xanthine + H2O + dioxygen  (intracellular)
   Genes: ABC3740 or ABC3742 or ABC3743 or ABC3744

89. R02141 (MNXR56288_i), EC 3.5.2.-
   H(+) + 4-ureido-5-imidazole carboxylate ⇌ 9H-xanthine + H2O  (intracellular)

90. Adenosine:phosphate alpha-D-ribosyltransferase (MNXR4522_i), EC 2.4.2.1, 2.4.2.28
   adenosine + phosphate ⇌ adenine + alpha-D-ribose 1-phosphate(2-)  (intracellular)
   Genes: ABC3722 or ABC4021 or ABC3205 or ABC3550 or ABC3998

91. D-Ribose 1,5-phosphomutase (MNXR55844_i), EC 5.4.2.2, 5.4.2.7
   alpha-D-ribose 1-phosphate(2-) ⇌ D-ribose 5-phosphate  (intracellular)
   Genes: ABC1783 or ABC1499 or MetaCyc_GHMP_1851_MONOMER

92. ATP:D-ribose-5-phosphate diphosphotransferase (MNXR55861_i), EC 2.7.6.1
   H(+) + AMP + 5-phosphoribosyl diphosphate ⇌ ATP + D-ribose 5-phosphate  (intracellular)
   Genes: ABC0079 or ABC3150 or MetaCyc_GHMP_85_MONOMER or MetaCyc_GHMP_3232_MONOMER

93. ADP-ribose ribophosphohydrolase (MNXR54983_i), EC 3.6.1.-, 3.6.1.13, 3.6.1.21, 3.6.1.53
   H2O + ADP-D-ribose ⇌ 2 H(+) + AMP + D-ribose 5-phosphate  (intracellular)
   Genes: ABC0282 or ABC1778 or MetaCyc_GHMP_315_MONOMER or MetaCyc_GHMP_1846_MONOMER

94. (S)-Ureidoglycolate:NADP+ oxidoreductase (MNXR6856_i), EC 1.1.1.154
   H(+) + oxalurate + NADPH ⇌ (-)-ureidoglycolate + NADP(+)  (intracellular)
   Genes: ABC4048 or MetaCyc_GHMP_4128_MONOMER

95. 1-(5-Phosphoribosyl)-5-amino-4-carboxyimidazole:L-aspartate ligase (ADP-forming) (MNXR4425_i), EC 6.3.2.6
   H(+) + (2S)-2-[5-amino-1-(5-O-phosphonato-beta-D-ribosyl)imidazole-4-carboxamido]succinate + ADP + phosphate ⇌ ATP + L-aspartate(1-) + 5-amino-1-(5-phosphonato-D-ribosyl)imidazole-4-carboxylate  (intracellular)
   Genes: ABC1027 or MetaCyc_GHMP_1074_MONOMER

96. 5-carboxyamino-1-(5-phospho-D-ribosyl)imidazole carboxymutase (MNXR591_i), EC 5.4.99.18
   5-amino-1-(5-phosphonato-D-ribosyl)imidazole-4-carboxylate ⇌ 5-carboxylatoamino-1-(5-O-phosphonato-D-ribosyl)imidazole(3-)  (intracellular)
   Genes: ABC1024 or MetaCyc_GHMP_1071_MONOMER

97. ATP:ADP phosphatransferase (MNXR883_i), EC 2.4.2.12, 2.7.4.6, 3.6.4.10
   ATP + ADP ⇌ ATP + ADP  (intracellular)
   Genes: ABC1890 or ABC2718

98. ATP:AMP phosphotransferase (MNXR479_i), EC 2.7.4.3
   AMP + ATP ⇌ 2 ADP  (intracellular)
   Genes: ABC0171 or MetaCyc_GHMP_193_MONOMER

99. ATP:IDP phosphotransferase (MNXR55766_i), EC 2.7.4.6
   H(+) + ATP + IDP ⇌ ITP(3-) + ADP  (intracellular)
   Genes: ABC1890

100. ATP:dIDP phosphotransferase (MNXR55758_i), EC 2.7.4.6
   dIDP + ATP ⇌ dITP + ADP  (intracellular)
   Genes: ABC1890

101. ATP:adenosine 5'-phosphotransferase (MNXR486_i), EC 2.7.1.20, 2.7.1.74
   H(+) + AMP + ADP ⇌ adenosine + ATP  (intracellular)
   Genes: ABC2890 or ABC1445 or ABC2957

102. Adenosine 5'-monophosphate phosphohydrolase (MNXR3880_i), EC 3.1.3.1, 3.1.3.2, 3.1.3.31, 3.1.3.5, 3.1.3.6, 3.6.1.11, 3.6.1.5, 3.6.1.9
   adenosine + phosphate ⇌ AMP + H2O  (intracellular)
   Genes: ABC1445 or ABC2957 or ABC2890

103. ATP phosphohydrolase (MNXR892_i), EC 3.6.3.6
   H2O + ATP ⇌ H(+) + ADP + phosphate  (intracellular)
   Genes: MetaCyc_GHMP_2566_MONOMER or MetaCyc_GHMP_2643_MONOMER or MetaCyc_GHMP_915_MONOMER or MetaCyc_GHMP_115_MONOMER

104. guanosine 3'-diphosphate 5'-triphosphate 5'-phosphohydrolase (MNXR55609_i), EC 3.6.1.11, 3.6.1.40
   2 H(+) + guanosine 3',5'-bis(diphosphate) + phosphate ⇌ H(+) + guanosine 3'-diphosphate 5'-triphosphate + H2O  (intracellular)

105. ATP:GTP 3'-diphosphotransferase (MNXR55610_i), EC 2.7.6.5
   H(+) + AMP + guanosine 3'-diphosphate 5'-triphosphate ⇌ ATP + GTP  (intracellular)
   Genes: ABC1570 or ABC2520 or MetaCyc_GHMP_1633_MONOMER or MetaCyc_GHMP_2599_MONOMER

106. Carbamoyl-phosphate:oxamate carbamoyltransferase (MNXR4001_i), EC 2.1.3.5
   oxalurate + phosphate ⇌ carbamoyl phosphate(2-) + oxamate  (intracellular)

107. P1,P4-bis(5'-adenosyl)-tetraphosphate nucleotidebisphosphohydrolase (MNXR734_i), EC 3.6.1.41
   2 H(+) + 2 ADP ⇌ P(1),P(4)-bis(5'-adenosyl) tetraphosphate(4-) + H2O  (intracellular)
   Genes: MetaCyc_GHMP_2111_MONOMER